Reactions with no subsystem in Nocardioides sp. (strain BAA-499 / JS614) (part 6 of 6)
Subsystem of Path2Models BMID000000141618, a genome-scale metabolic model of Nocardioides sp. (strain BAA-499 / JS614). It holds 840 reactions and 677 genes.

reaction | equation | compartment | EC | gene rule | PMID
MNXR19362_i: S-Adenosyl-L-methionine:unsaturated-phospholipid methyltransferase (cyclizing) | H(+) + S-adenosyl-L-homocysteine + a phospholipid cyclopropane fatty acid <-> a phospholipid olefinic fatty acid + S-adenosyl-L-methionine | intracellular | 2.1.1.79 | MetaCyc_GH4V_1945_MONOMER or MetaCyc_GH4V_4593_MONOMER | -
MNXR24116_i | H(+) + S-adenosyl-L-homocysteine + a [protein]-N5-methyl-L-glutamine <-> S-adenosyl-L-methionine + a [protein]-L-glutamine | intracellular | - | MetaCyc_GH4V_433_MONOMER or MetaCyc_GH4V_1779_MONOMER | -
MNXR22800_i | 2 a biotinylated [BCCP monomer] <-> a biotinylated [BCCP dimer] | intracellular | - | - | -
MNXR62024_i | H(+) + isobutyryl-CoA + FAD <-> H(+) + FADH2 + methylacrylyl-CoA | intracellular | 1.3.8.- | MetaCyc_GH4V_875_MONOMER | -
MNXR62029_i | H2O + methylacrylyl-CoA <-> 3-hydroxy-2-methylpropanoyl-CoA(4-) | intracellular | 4.2.1.17 | MetaCyc_GH4V_874_MONOMER or MetaCyc_GH4V_879_MONOMER or MetaCyc_GH4V_2162_MONOMER or MetaCyc_GH4V_47_MONOMER or MetaCyc_GH4V_295_MONOMER or MetaCyc_GH4V_819_MONOMER or MetaCyc_GH4V_828_MONOMER or MetaCyc_GH4V_1224_MONOMER or MetaCyc_GH4V_1320_MONOMER or MetaCyc_GH4V_1418_MONOMER or MetaCyc_GH4V_1545_MONOMER or MetaCyc_GH4V_1840_MONOMER or MetaCyc_GH4V_1884_MONOMER or MetaCyc_GH4V_2192_MONOMER or MetaCyc_GH4V_2607_MONOMER or MetaCyc_GH4V_2770_MONOMER or MetaCyc_GH4V_2787_MONOMER or MetaCyc_GH4V_4157_MONOMER or MetaCyc_GH4V_4160_MONOMER or MetaCyc_GH4V_4189_MONOMER or MetaCyc_GH4V_4191_MONOMER or MetaCyc_GH4V_4349_MONOMER or MetaCyc_GH4V_4587_MONOMER | -
MNXR5724_i: 3-Hydroxy-2-methylpropanoyl-CoA hydrolase | H(+) + CoA + 3-hydroxy-2-isobutyrate <-> 3-hydroxy-2-methylpropanoyl-CoA(4-) + H2O | intracellular | 3.1.2.4 | MetaCyc_GH4V_2162_MONOMER | -
MNXR1984_i | H2O + decanoyl-CoA <-> H(+) + caprate + CoA | intracellular | 3.1.2.2, 3.1.2.20 | - | -
MNXR63001_i | L-glutamate + N-acetylglutaminylglutamine amide <-> L-glutamine zwitterion + N-acetylglutaminylglutamine | intracellular | - | MetaCyc_GH4V_846_MONOMER or MetaCyc_GH4V_2082_MONOMER | -
MNXR37935_i | a 5,10-methylene-tetrahydrofolate + ATP + L-glutamate <-> a 5,10-methylene-tetrahydrofolate + ADP + phosphate | intracellular | 6.3.2.17 | MetaCyc_GH4V_3517_MONOMER | -
MNXR37110_i | ATP + an N10-formyl-tetrahydrofolate + L-glutamate <-> ADP + an N10-formyl-tetrahydrofolate + phosphate | intracellular | 6.3.2.17 | MetaCyc_GH4V_3517_MONOMER | -
MNXR22733_i | 5,10-methenyl-tetrahydropteroyl-[γ-Glu](n) + H2O <-> an N10-formyl-tetrahydrofolate | intracellular | 3.5.4.9 | MetaCyc_GH4V_653_MONOMER or MetaCyc_GH4V_3631_MONOMER | -
MNXR64198_i | thioredoxin <-> thioredoxin disulfide + 2 e(-) | intracellular | - | - | -
MNXR7457_i: 2'-Deoxyribonucleoside diphosphate:oxidized-thioredoxin 2'-oxidoreductase | thioredoxin + ribonucleoside diphosphate <-> thioredoxin disulfide + H2O + 2'-deoxyribonucleoside diphosphate | intracellular | 1.17.4.1 | MetaCyc_GH4V_3860_MONOMER | -
MNXR63596_i | thioredoxin + a protein-L-methionine-(S)-S-oxide <-> thioredoxin disulfide + H2O + L-methionine zwitterion | intracellular | 1.8.4.11 | MetaCyc_GH4V_993_MONOMER or MetaCyc_GH4V_3718_MONOMER | -
MNXR61744_i | H2O + a protein with N-terminal methionine <-> L-methionine zwitterion + a peptide | intracellular | 3.4.11.18 | MetaCyc_GH4V_2073_MONOMER or MetaCyc_GH4V_2782_MONOMER or MetaCyc_GH4V_3932_MONOMER | -
MNXR61742_i | protein polypeptide chain <-> a peptide | intracellular | 3.4.11.15, 3.4.11.20, 3.4.11.21, 3.4.11.3, 3.4.11.6, 3.4.18.1, 3.4.21.-, 3.4.21.1, 3.4.21.10, 3.4.21.100, 3.4.21.102, 3.4.21.103, 3.4.21.106, 3.4.21.107, 3.4.21.108, 3.4.21.109, 3.4.21.112, 3.4.21.117, 3.4.21.118, 3.4.21.12, 3.4.21.19, 3.4.21.2, 3.4.21.20, 3.4.21.25, 3.4.21.26, 3.4.21.3, 3.4.21.34, 3.4.21.35, 3.4.21.36, 3.4.21.37, 3.4.21.39, 3.4.21.4, 3.4.21.48, 3.4.21.49, 3.4.21.50, 3.4.21.53, 3.4.21.57, 3.4.21.59, 3.4.21.61, 3.4.21.62, 3.4.21.63, 3.4.21.64, 3.4.21.65, 3.4.21.66, 3.4.21.67, 3.4.21.70, 3.4.21.71, 3.4.21.76, 3.4.21.78, 3.4.21.79, 3.4.21.80, 3.4.21.81, 3.4.21.82, 3.4.21.90, 3.4.21.91, 3.4.21.92, 3.4.21.93, 3.4.21.94, 3.4.21.96, 3.4.21.97, 3.4.21.99, 3.4.22.1, 3.4.22.10, 3.4.22.15, 3.4.22.16, 3.4.22.2, 3.4.22.25, 3.4.22.27, 3.4.22.3, 3.4.22.30, 3.4.22.31, 3.4.22.32, 3.4.22.33, 3.4.22.34, 3.4.22.35, 3.4.22.37, 3.4.22.38, 3.4.22.39, 3.4.22.41, 3.4.22.42, 3.4.22.43, 3.4.22.44, 3.4.22.46, 3.4.22.47, 3.4.22.48, 3.4.22.50, 3.4.22.51, 3.4.22.52, 3.4.22.6, 3.4.22.67, 3.4.22.7, 3.4.22.8, 3.4.23.1, 3.4.23.12, 3.4.23.16, 3.4.23.18, 3.4.23.19, 3.4.23.2, 3.4.23.20, 3.4.23.21, 3.4.23.22, 3.4.23.23, 3.4.23.24, 3.4.23.25, 3.4.23.26, 3.4.23.28, 3.4.23.29, 3.4.23.3, 3.4.23.30, 3.4.23.31, 3.4.23.32, 3.4.23.34, 3.4.23.40, 3.4.23.41, 3.4.23.42, 3.4.23.44, 3.4.23.47, 3.4.23.49, 3.4.23.5, 3.4.24.1, 3.4.24.11, 3.4.24.12, 3.4.24.15, 3.4.24.17, 3.4.24.18, 3.4.24.20, 3.4.24.21, 3.4.24.22, 3.4.24.23, 3.4.24.24, 3.4.24.25, 3.4.24.26, 3.4.24.27, 3.4.24.28, 3.4.24.29, 3.4.24.30, 3.4.24.31, 3.4.24.33, 3.4.24.34, 3.4.24.35, 3.4.24.36, 3.4.24.37, 3.4.24.38, 3.4.24.39, 3.4.24.40, 3.4.24.41, 3.4.24.42, 3.4.24.43, 3.4.24.44, 3.4.24.45, 3.4.24.46, 3.4.24.47, 3.4.24.48, 3.4.24.49, 3.4.24.50, 3.4.24.51, 3.4.24.52, 3.4.24.53, 3.4.24.54, 3.4.24.6, 3.4.24.60, 3.4.24.61, 3.4.24.62, 3.4.24.63, 3.4.24.65, 3.4.24.66, 3.4.24.67, 3.4.24.69, 3.4.24.72, 3.4.24.73, 3.4.24.74, 3.4.24.78, 3.4.24.81, 3.4.24.83, 3.4.24.85, 3.4.25.1, 5.3.4.1 | MetaCyc_GH4V_2689_MONOMER or MetaCyc_GH4V_2780_MONOMER or MetaCyc_GH4V_2781_MONOMER or MetaCyc_GH4V_3522_MONOMER or MetaCyc_GH4V_3523_MONOMER or MetaCyc_GH4V_3524_MONOMER or MetaCyc_GH4V_4037_MONOMER or MetaCyc_GH4V_4668_MONOMER or MetaCyc_GH4V_3211_MONOMER | -
MNXR61783_i | oligopeptide <-> a peptide | intracellular | 3.4.21.83, 3.4.24.16, 3.4.24.70 | MetaCyc_GH4V_3023_MONOMER | -
MNXR61747_i | L-proline + a peptide <-> a L-prolyl peptide + H2O | intracellular | 3.4.11.5 | MetaCyc_GH4V_4614_MONOMER | -
MNXR61813_i | big endothelin <-> endothelin 1 + a peptide | intracellular | 3.4.24.71 | MetaCyc_GH4V_134_MONOMER | -
MNXR61958_i | 5-L-glutamyl amino acid + a peptide <-> a (5-L-glutamyl)-L-peptide + an L-amino acid | intracellular | 2.3.2.2 | MetaCyc_GH4V_4330_MONOMER | -
MNXR61739_i | H2O + a peptide <-> an L-amino acid + a peptide | intracellular | 3.4.11.1, 3.4.11.14, 3.4.11.16, 3.4.11.9, 3.4.16.5, 3.4.17.1, 3.4.17.18, 3.4.17.19 | MetaCyc_GH4V_1388_MONOMER or MetaCyc_GH4V_3357_MONOMER or MetaCyc_GH4V_1226_MONOMER or MetaCyc_GH4V_2341_MONOMER | -
MNXR61786_i | H2O + a peptide with a leader sequence <-> a leader sequence + a peptide | intracellular | 3.4.21.89 | MetaCyc_GH4V_3299_MONOMER | -
MNXR61752_i | dipeptide <-> a peptide | intracellular | 3.4.14.1 | MetaCyc_GH4V_4296_MONOMER | -
MNXR61809_i | H2O + a O-sialoglycoprotein <-> a peptide | intracellular | 3.4.24.57 | MetaCyc_GH4V_3706_MONOMER | -
MNXR22237_i | H2O + an all-trans-retinyl ester <-> oleate + all-trans-retinol | intracellular | 3.1.1.1 | MetaCyc_GH4V_2089_MONOMER | -
MNXR30608_i: citrate hydroxymutase | isocitrate(3-) <-> citrate | intracellular | 4.2.1.3 | Noca_2876 | -
MNXR6217_i: 3-isopropylmalate dehydratase | (2S)-2-isopropylmalate(2-) <-> (2R,3S)-3-isopropylmalate(2-) | intracellular | 4.2.1.33 | Noca_3298 or Noca_3297 or MetaCyc_GH4V_3342_MONOMER or MetaCyc_GH4V_3343_MONOMER | -
MNXR62226_i | glycolaldehyde + 2-amino-6-(hydroxymethyl)-7,8-dihydropteridin-4-ol <-> 7,8-dihydromonapterin | intracellular | 4.1.2.25 | MetaCyc_GH4V_458_MONOMER | -
MNXR61929_i | cyclobutadipyrimidine <-> DNA-Adjacent-Pyrimidines | intracellular | 4.1.99.3 | MetaCyc_GH4V_793_MONOMER | -
MNXR37677_i | purine ribonucleoside + arsenate(2-) <-> ribose-1-arsenate + purine nucleobase | intracellular | 2.4.2.1 | MetaCyc_GH4V_1537_MONOMER or MetaCyc_GH4V_3570_MONOMER | -
RXN-14029 | a purine 2'-deoxyribonucleoside: + phosphate <-> purine nucleobase + 2-deoxy-alpha-D-ribose 1-phosphate(2-) | intracellular | - | MetaCyc_GH4V_1537_MONOMER or MetaCyc_GH4V_3570_MONOMER | -
MNXR37237_i | purine ribonucleoside + phosphate <-> alpha-D-ribose 1-phosphate(2-) + purine nucleobase | intracellular | 2.4.2.1 | MetaCyc_GH4V_1537_MONOMER or MetaCyc_GH4V_3570_MONOMER | -
MNXR37040_i: beta-Lactamhydrolase | beta-lactam + H2O <-> a substituted β-amino acid | intracellular | 3.5.2.6 | MetaCyc_GH4V_2752_MONOMER | -
MNXR61838_i | ATP + double-stranded DNA <-> a negatively supercoiled DNA + ADP + phosphate | intracellular | 5.99.1.3 | MetaCyc_GH4V_6_MONOMER or MetaCyc_GH4V_7_MONOMER or MetaCyc_GH4V_2993_MONOMER or MetaCyc_GH4V_3002_MONOMER | -
MNXR20040_i | a negatively supercoiled DNA <-> a relaxed DNA | intracellular | 5.99.1.2 | MetaCyc_GH4V_388_MONOMER | -
MNXR24216_i | 3-methyladenine + a DNA containing a purinic site <-> a DNA with alkylated adenine + H2O | intracellular | 3.2.2.20 | MetaCyc_GH4V_676_MONOMER | -
MNXR20822_i | a (R)-3-hydroxycerotoyl-[acp] <-> a trans-hexacos-2-enoyl-[acp] + H2O | intracellular | 2.3.1.- | - | -
MNXR9823_i | H2O + (4R)-limonene 1alpha,2alpha-epoxide <-> (1S,2S,4R)-limonene-1,2-diol | intracellular | 3.3.2.8 | MetaCyc_GH4V_401_MONOMER | -
MNXR23800_i | H(+) + (1S,4R)-1-hydroxylimonen-2-one + reduced DCPIP <-> (1S,2S,4R)-limonene-1,2-diol + 2,6-dichloroindophenol | intracellular | - | MetaCyc_GH4V_2786_MONOMER | -
MNXR23801_i | H(+) + (1R,4S)-1-hydroxylimonen-2-one + reduced DCPIP <-> (1R,2R,4S)-limonene-1,2-diol + 2,6-dichloroindophenol | intracellular | - | MetaCyc_GH4V_2786_MONOMER | -
MNXR61477_i | H2O + an (S)-2-haloacid <-> (R)-2-hydroxyacid + halide | intracellular | 3.8.1.10, 3.8.1.2 | MetaCyc_GH4V_1671_MONOMER | -
MNXR6608_i | limonene 1,2-epoxide + H2O <-> limonene-1,2-diol | intracellular | 3.3.2.8 | MetaCyc_GH4V_401_MONOMER | -
MNXR4586_i | H(+) + D-ribulose 5-phosphate(2-) + ADP <-> ATP + D-ribulose | intracellular | 2.7.1.16, 2.7.1.47 | - | -
MNXR20028_i | a 3'-terminal unsaturated sugar + a 5'-phosphopolynucleotide <-> a DNA containing abasic site | intracellular | 4.2.99.18 | MetaCyc_GH4V_350_MONOMER | -
MNXR9565_i | H(+) + H2O + guanidine + (S)-1-pyrroline-5-carboxylate <-> H(+) + N(omega)-hydroxyarginine | intracellular | 1.14.11.34 | - | -
MNXR59119_i: ATP:protein phosphotransferase | ATP + protein polypeptide chain <-> a phosphoprotein + ADP | intracellular | 2.7.1.13, 2.7.11.1, 2.7.11.10, 2.7.11.11, 2.7.11.12, 2.7.11.13, 2.7.11.17, 2.7.11.21, 2.7.11.22, 2.7.11.24, 2.7.11.25, 2.7.11.30, 2.7.11.8, 2.7.11.9, 2.7.12.1, 2.7.12.2 | MetaCyc_GH4V_24_MONOMER or MetaCyc_GH4V_25_MONOMER or MetaCyc_GH4V_2008_MONOMER or MetaCyc_GH4V_2039_MONOMER or MetaCyc_GH4V_3131_MONOMER or MetaCyc_GH4V_3412_MONOMER or MetaCyc_GH4V_3754_MONOMER or MetaCyc_GH4V_4551_MONOMER or MetaCyc_GH4V_4720_MONOMER or MetaCyc_GH4V_4739_MONOMER | -
MNXR19648_i | an AP(apurinic or apyrimidinic) site created by glycosylic bond cleavage <-> AP site removed from DNA | intracellular | 3.1.21.2 | MetaCyc_GH4V_3135_MONOMER or MetaCyc_GH4V_4721_MONOMER | -
MNXR54908_i | H(+) + (S)-lactate + GTP <-> H(+) + (2S)-2-phospholactate + GDP(2-) | intracellular | - | - | -
MNXR63988_i | H2O + dGDP + an oxidized NrdH glutaredoxin-like protein <-> GDP(2-) + a reduced NrdH glutaredoxin-like protein | intracellular | 1.17.4.- | - | -
MNXR63987_i | H2O + dADP + an oxidized NrdH glutaredoxin-like protein <-> ADP + a reduced NrdH glutaredoxin-like protein | intracellular | 1.17.4.- | - | -
MNXR62119_i | CDP + an oxidized NrdH glutaredoxin-like protein <-> H2O + dCDP + a reduced NrdH glutaredoxin-like protein | intracellular | 1.17.4.- | - | -
MNXR63986_i | UDP + a reduced NrdH glutaredoxin-like protein <-> H2O + dUDP + an oxidized NrdH glutaredoxin-like protein | intracellular | 1.17.4.- | - | -
MNXR62520_i | H(+) + 2-O-(alpha-D-glucopyranosyl)-3-O-phospho-D-glycerate + GDP-alpha-D-mannose <-> H(+) + GDP(2-) + 2-[2-O-(α-D-mannopyranosyl)-α-D-glucopyranosyl]-3-phospho-D-glycerate | intracellular | 2.4.1.270 | - | -
MNXR37496_i | H2O + 2-[2-O-(α-D-mannopyranosyl)-α-D-glucopyranosyl]-3-phospho-D-glycerate <-> 2-[2-O-(α-D-mannopyranosyl)-α-D-glucopyranosyl]-D-glycerate + phosphate | intracellular | 3.1.3.- | - | -
MNXR55552_i | H(+) + guanosine 3',5'-bis(diphosphate) + AMP <-> ATP + GDP(2-) | intracellular | 2.7.6.5 | MetaCyc_GH4V_2431_MONOMER | -
MNXR61591_i | H(+) + a dolichyl phosphate + GDP-alpha-D-mannose <-> GDP(2-) + a dolichyl β-D-mannosyl phosphate | intracellular | 2.4.1.83 | MetaCyc_GH4V_1587_MONOMER or MetaCyc_GH4V_1630_MONOMER or MetaCyc_GH4V_2711_MONOMER | -
MNXR24544_i | a (R)-3-hydroxylignoceroyl-[acp] <-> a trans-tetracos-2-enoyl-[acp] + H2O | intracellular | 2.3.1.- | - | -
MNXR20792_i | (S)-4,5-dihydroxypentane-2,3-dione <-> (2S,4S)-2-methyl-2,4-dihydroxydihydrofuran-3-one | intracellular | - | - | -
MNXR20794_i | H2O + (2S,4S)-2-methyl-2,4-dihydroxydihydrofuran-3-one <-> (2S,4S)-2-methyl-2,3,3,4-tetrahydroxytetrahydrofuran | intracellular | - | - | -
MNXR20373_i | H(+) + alpha-D-galactose 1-phosphate(2-) + ADP <-> ATP + alpha-D-galactose | intracellular | 2.7.1.6 | MetaCyc_GH4V_2650_MONOMER | -
MNXR8754_i | beta-D-galactose <-> alpha-D-galactose | intracellular | 5.1.3.3, 5.1.3.- | MetaCyc_GH4V_2493_MONOMER or MetaCyc_GH4V_3445_MONOMER | -
MNXR63002_i | 2-Hydroxy-2,4-pentadienoate <-> (3Z)-2-oxopent-3-enoate | intracellular | - | - | -
MNXR21669_i | H2O + 5-chloro-4-hydroxy-2-oxopentanoate <-> 5-chloro-5-deoxy-D-ribonate | intracellular | 4.2.1.- | MetaCyc_GH4V_3466_MONOMER | -
MNXR21666_i | H(+) + 5-chloro-5-deoxy-D-ribonate <-> 5-chloro-5-deoxy-D-ribono-γ-lactone + H2O | intracellular | - | - | -
MNXR63871_i | ADP + single-stranded DNA + phosphate <-> a supercoiled duplex DNA + ATP | intracellular | - | MetaCyc_GH4V_5023_MONOMER or MetaCyc_GH4V_1532_MONOMER or MetaCyc_GH4V_1533_MONOMER or MetaCyc_GH4V_1540_MONOMER or MetaCyc_GH4V_3257_MONOMER or MetaCyc_GH4V_3330_MONOMER or MetaCyc_GH4V_3642_MONOMER or MetaCyc_GH4V_3873_MONOMER or MetaCyc_GH4V_4586_MONOMER | -
MNXR24494_i | a (R)-3-hydroxyarachidoyl-[acp] <-> a trans-eicos-2-enoyl-[acp] + H2O | intracellular | 2.3.1.- | - | -
MNXR24096_i | H(+) + 3-isopropenyl-6-oxoheptanoate <-> 7-hydroxy-4-isopropenyl-7-methyloxepan-2-one | intracellular | 1.14.13.105 | - | -
MNXR20475_i | H(+) + a kanamycin-3-phosphate + ADP <-> kanamycins + ATP | intracellular | 2.7.1.95 | MetaCyc_GH4V_1859_MONOMER or MetaCyc_GH4V_3685_MONOMER or MetaCyc_GH4V_3914_MONOMER or MetaCyc_GH4V_4179_MONOMER or MetaCyc_GH4V_4573_MONOMER | -
MNXR62124_i | (S)-4,5-dihydroxypentane-2,3-dione <-> (2R,4S)-2-methyl-2,4-dihydroxydihydrofuran-3-one | intracellular | - | - | -
MNXR62125_i | H2O + (2R,4S)-2-methyl-2,4-dihydroxydihydrofuran-3-one <-> (2R,4S)-2-methyltetrahydrofuran-2,3,3,4-tetrol | intracellular | - | - | -
MNXR63184_i | 2-acylglycerol <-> a monoacylglycerol | intracellular | - | - | -
MNXR20666_i | H2O + a protein-L-tyrosine phosphate <-> a [protein]-L-tyrosine + phosphate | intracellular | 3.1.3.48 | MetaCyc_GH4V_4572_MONOMER | -
MNXR19561_i | H(+) + ADP + a protein-L-tyrosine phosphate <-> ATP + a [protein]-L-tyrosine | intracellular | 2.7.10.1, 2.7.10.2 | MetaCyc_GH4V_4235_MONOMER | -
MNXR24190_i | a 3' half-tRNA molecule with a hydroxyl on its 5' end <-> a ligated tRNA | intracellular | 6.5.1.- | MetaCyc_GH4V_279_MONOMER or MetaCyc_GH4V_3605_MONOMER | -
MNXR62102_i | ATP + cob(I)yrinate a,c-diamide <-> adenosylcob(III)yrinate a,c-diamide + triphosphate(4-) | intracellular | 2.5.1.17 | MetaCyc_GH4V_1797_MONOMER or MetaCyc_GH4V_2932_MONOMER | -
MNXR5448_i | H(+) + ADP + L-ribulose 5-phosphate(2-) <-> ATP + L-ribulose | intracellular | 2.7.1.16 | MetaCyc_GH4V_390_MONOMER | -
MNXR5440_i | L-ribulose <-> L-arabinopyranose | intracellular | 5.3.1.4 | MetaCyc_GH4V_392_MONOMER | -
MNXR62122_i | H(+) + L-xylulose 5-phosphate(2-) + ADP <-> L(or D)-ribulose + ATP | intracellular | 2.7.1.16 | MetaCyc_GH4V_390_MONOMER | -
MNXR56429_i | H(+) + serine zwitterion + phosphate <-> H(+) + O-phosphonatooxyserine(2-) + H2O | intracellular | 3.1.3.3 | MetaCyc_GH4V_2617_MONOMER | -
MNXR20037_i | a cis-Δ3-decenoyl-[acp] <-> a trans-Δ2-decenoyl-[acp] | intracellular | 5.3.3.14 | - | -
MNXR20571_i | an N-acyl-D-mannosamine <-> an N-acyl-D-glucosamine | intracellular | 5.1.3.8 | MetaCyc_GH4V_1326_MONOMER | -
MNXR63326_i | H2O + 1D-myo-inositol (2) monophosphate <-> myo-inositol + phosphate | intracellular | - | - | -
MNXR37344_i | H2O + myo-inositol monophosphate <-> myo-inositol + phosphate | intracellular | 3.1.3.25 | MetaCyc_GH4V_2956_MONOMER or MetaCyc_GH4V_3728_MONOMER | -
MNXR58022_i | H2O + 1D-myo-inositol 6-phosphate(2-) <-> myo-inositol + phosphate | intracellular | 3.1.3.25 | - | -
MNXR62244_i | myo-inositol + phosphate <-> 1D-myo-inositol (5)-monophosphate + H2O | intracellular | 3.1.3.25 | - | -
MNXR63859_i | double-stranded DNA <-> a 5'-phosphooligonucleotide | intracellular | 3.1.11.5 | MetaCyc_GH4V_258_MONOMER or MetaCyc_GH4V_1121_MONOMER or MetaCyc_GH4V_1747_MONOMER or MetaCyc_GH4V_257_MONOMER or MetaCyc_GH4V_259_MONOMER | -
MNXR62032_i | (S)-methylmalonyl-CoA <-> (R)-methylmalonyl-CoA | intracellular | 5.1.99.1 | MetaCyc_GH4V_163_MONOMER or MetaCyc_GH4V_1823_MONOMER | -
MNXR59540_i: L-Leucyl-tRNA:protein leucyltransferase | Leu-tRNA(Leu) + protein polypeptide chain <-> L-leucyl-protein + polynucleotide | intracellular | 2.3.2.6 | MetaCyc_GH4V_157_MONOMER | -
MNXR61873_i | H2O + N-substituted aminoacyl-tRNA <-> an N-substituted amino acid + polynucleotide | intracellular | 3.1.1.29 | MetaCyc_GH4V_930_MONOMER | -
MNXR24324_i | AMP + RNase II substrate with no poly-A tail <-> RNase II poly-A substrate mRNA | intracellular | 3.1.13.1 | MetaCyc_GH4V_2051_MONOMER or MetaCyc_GH4V_3499_MONOMER | -
MNXR63995_i | actinorhodin intermediate <-> 2 Dihydrokalafungin | intracellular | - | - | -
RXN-13908 | 10-formyltetrahydrofolate-4a-carbinolamine: C20H21N7O8 <-> q-10-formyldihydrofolate: C20H19N7O7 + H2O | intracellular | - | MetaCyc_GH4V_3440_MONOMER | -
MNXR63993_i | octaketide <-> a (1'-hydroxy-3',5'-dioxo-2'-(3''-oxobutanoyl)cyclohexyl)-3,5-dioxohexanethioate-[PKS-acp] | intracellular | 2.3.1.- | - | -
MNXR49336_i | peptidylproline (ω = 180) <-> peptidylproline (ω = 0) | intracellular | 5.2.1.8 | MetaCyc_GH4V_1720_MONOMER or MetaCyc_GH4V_19_MONOMER | -
MNXR10991_i | H(+) + N-carbamoylglycine <-> hydantoin + H2O | intracellular | 3.5.2.2 | MetaCyc_GH4V_98_MONOMER or MetaCyc_GH4V_1661_MONOMER | -
MNXR1986_i | H2O + myristoyl-CoA(4-) <-> H(+) + CoA + myristate | intracellular | 3.1.2.2, 3.1.2.20 | MetaCyc_GH4V_2894_MONOMER or MetaCyc_GH4V_2895_MONOMER | -
MNXR5372_i | H(+) + D-xylulose 5-phosphate(2-) + ADP <-> ATP + D-xylulose | intracellular | 2.7.1.17 | MetaCyc_GH4V_3444_MONOMER | -
MNXR32942_i | aldehydo-D-xylose <-> D-xylulose | intracellular | 5.3.1.5 | MetaCyc_GH4V_2414_MONOMER | -
MNXR20547_i | 5-methyl-5,6,7,8-tetrahydromethanopterin + an oxidized factor F420 <-> a reduced cofactor F420 + 5,10-methylenetetrahydromethanopterin(3-) | intracellular | 1.5.99.11 | MetaCyc_GH4V_1656_MONOMER | -
MNXR19297_i | H(+) + an oxidized factor F420 + 5,10-methylenetetrahydromethanopterin(3-) <-> a reduced cofactor F420 + 5,10-(methanylylidene)tetrahydromethanopterin(2-) | intracellular | 1.5.99.9 | - | -
MNXR63918_i | H2O + 3-trans,5-cis-tetradecadienoyl-CoA <-> H(+) + CoA + 3-trans,5-cis-tetradecadienoate | intracellular | 3.1.2.- | - | -
MNXR63919_i | 3-trans,5-cis-tetradecadienoyl-CoA <-> 2-trans,5-cis-tetradecadienoyl-CoA | intracellular | - | - | -
MNXR24269_i | H2O + 2-trans,5-cis-tetradecadienoyl-CoA <-> 3-hydroxy-5-cis-tetradecenoyl-CoA | intracellular | - | MetaCyc_GH4V_874_MONOMER or MetaCyc_GH4V_879_MONOMER or MetaCyc_GH4V_2162_MONOMER | -
MNXR20312_i | a protein with oxidized disulfide bonds <-> a protein with reduced sulfide groups | intracellular | - | MetaCyc_GH4V_423_MONOMER or MetaCyc_GH4V_1407_MONOMER or MetaCyc_GH4V_3436_MONOMER | -
MNXR11325_i | H(+) + GMP(3-) + adenosylcobalamin 5'-phosphate <-> adenosylcobinamide-GDP + alpha-ribazole 5'-phosphate(2-) | intracellular | 2.7.8.26 | MetaCyc_GH4V_2554_MONOMER | -
MNXR61609_i | H(+) + a purine diphosphate + adenosylcobinamide phosphate(1-) <-> a purine triphosphate + adenosylcobinamide | intracellular | 2.7.1.156 | MetaCyc_GH4V_2553_MONOMER | -
MNXR61842_i | H(+) + adenosylcobinamide + ADP + phosphate <-> 1-amino-propan-2-ol + ATP + adenosylcobyrate | intracellular | 6.3.1.10 | MetaCyc_GH4V_2929_MONOMER | -
MNXR1985_i | H2O + lauroyl-CoA(4-) <-> H(+) + CoA + laurate | intracellular | 2.3.1.16, 3.1.2.2, 3.1.2.20 | - | -
MNXR61487_i | a DNA containing 6-O-methylguanine + peptidyl-cysteine <-> DNA (without 6-O-methylguanine) + a protein-S-methyl-L-cysteine | intracellular | 2.1.1.63 | MetaCyc_GH4V_3345_MONOMER or MetaCyc_GH4V_3346_MONOMER | -
MNXR63104_i | H2O + neolinustatin <-> beta-D-glucose + lotaustralin | intracellular | 3.2.1.21 | MetaCyc_GH4V_3308_MONOMER or MetaCyc_GH4V_3966_MONOMER or MetaCyc_GH4V_4642_MONOMER | -
MNXR19557_i | beta-D-glucose + long chain polyphosphate <-> beta-D-glucose 6-phosphate(2-) + long chain polyphosphate | intracellular | 2.7.1.63 | MetaCyc_GH4V_119_MONOMER | -
MNXR20651_i | ATP + long chain polyphosphate <-> long chain polyphosphate + ADP | intracellular | 2.7.4.1 | MetaCyc_GH4V_4307_MONOMER | -
MNXR49061_i | beta-D-glucose + a non glucosylated glucose acceptor <-> beta-D-glucoside + H2O | intracellular | 3.2.1.21 | MetaCyc_GH4V_3308_MONOMER or MetaCyc_GH4V_3966_MONOMER or MetaCyc_GH4V_4642_MONOMER | -
MNXR10073_i: cellobiose glucohydrolase | 2 beta-D-glucose <-> beta-cellobiose + H2O | intracellular | 3.2.1.108, 3.2.1.21, 3.2.1.74 | MetaCyc_GH4V_3308_MONOMER or MetaCyc_GH4V_3966_MONOMER or MetaCyc_GH4V_4642_MONOMER | -
MNXR63103_i | H2O + linustatin <-> beta-D-glucose + linamarin | intracellular | 3.2.1.21 | MetaCyc_GH4V_3308_MONOMER or MetaCyc_GH4V_3966_MONOMER or MetaCyc_GH4V_4642_MONOMER | -
MNXR23025_i | H2O + cis-beta-D-glucosyl-2-hydroxycinnamate <-> beta-D-glucose + cis-2-coumarate | intracellular | 3.2.1.21 | MetaCyc_GH4V_3308_MONOMER or MetaCyc_GH4V_3966_MONOMER or MetaCyc_GH4V_4642_MONOMER | -
MNXR63102_i | H2O + (R)-4-hydroxymandelonitrile beta-D-glucoside <-> beta-D-glucose + hydrogen cyanide + 4-hydroxybenzaldehyde | intracellular | 3.2.1.21 | MetaCyc_GH4V_3308_MONOMER or MetaCyc_GH4V_3966_MONOMER or MetaCyc_GH4V_4642_MONOMER | -
MNXR9339_i | H2O + adenosylcobalamin 5'-phosphate <-> adenosylcobalamin + phosphate | intracellular | 3.1.3.73 | - | -
MNXR19906_i | cleaved repressor LexA <-> repressor LexA | intracellular | 3.4.21.88 | MetaCyc_GH4V_3866_MONOMER | -
MNXR62778_i | H(+) + H2O + N-methylmyosmine <-> H(+) + pseudooxynicotine | intracellular | - | - | -
MNXR21736_i | 4 H(+) + phthalate(2-) + 2,2'-disulfonyl azobenzene + 3-[(4-amino-6-chloro-1,3,5-triazin-2-yl)amino]benzenesulfonate <-> Reactive Blue 5 + hydrogen peroxide | intracellular | 1.11.1.19 | MetaCyc_GH4V_53_MONOMER | -
MNXR24194_i | a DNA segment <-> a DNA segment in reverse orientation | intracellular | 5.99.1.- | MetaCyc_GH4V_1109_MONOMER | -
MNXR24139_i | an AP(apurinic or apyrimidinic) site created by glycosylic bond cleavage <-> a damaged DNA (purine or pyrimidine) | intracellular | 3.2.2.23 | MetaCyc_GH4V_2363_MONOMER or MetaCyc_GH4V_3531_MONOMER or MetaCyc_GH4V_160_MONOMER or MetaCyc_GH4V_3325_MONOMER | -
MNXR22021_i | H2O + salicyl-6-hydroxy-2-cyclohexene-on-oyl <-> H(+) + salicyl alcohol + 6-hydroxy-2-cyclohexen-one-carboxylate | intracellular | 3.1.1.1 | MetaCyc_GH4V_2089_MONOMER | -
MNXR22022_i | H2O + benzyl-6-hydroxy-2-cyclohexene-on-oyl <-> H(+) + benzyl alcohol + 6-hydroxy-2-cyclohexen-one-carboxylate | intracellular | 3.1.1.1 | MetaCyc_GH4V_2089_MONOMER | -
MNXR24206_i | an insertion sequence element IS30 <-> an insertion sequence IS30 with integrated transposon | intracellular | 2.7.7.- | MetaCyc_GH4V_643_MONOMER or MetaCyc_GH4V_3320_MONOMER | -
MNXR62097_i | H(+) + AMP + cyclohexane-1-carboxyl-CoA + 2 phosphate <-> CoA + H2O + ATP + cyclohexanecarboxylate | intracellular | - | MetaCyc_GH4V_4350_MONOMER | -
MNXR20567_i | H(+) + N-acetyl-D-glucosamine 6-phosphate + ADP <-> N-acetyl-beta-D-glucosamine + ATP | intracellular | 2.7.1.59 | MetaCyc_GH4V_4540_MONOMER | -
MNXR62800_i | theophylline <-> 1,3-dimethyluric acid | intracellular | - | - | -
MNXR62801_i | 3-methylxanthine <-> 3-methylurate | intracellular | - | - | -
MNXR62802_i | 1-methyluric acid <-> 1-methyl-7H-xanthine | intracellular | - | - | -
MNXR49443_i | dipeptide <-> a small peptide | intracellular | - | MetaCyc_GH4V_4296_MONOMER | -
MNXR63873_i | single-stranded DNA <-> a short RNA Segment | intracellular | 2.7.7.- | MetaCyc_GH4V_1975_MONOMER | -
MNXR9193_i | a tRNA pseudouridine32 <-> a tRNA uridine32 | intracellular | 5.4.99.28 | MetaCyc_GH4V_3097_MONOMER | -
MNXR9197_i | a 23S rRNA pseudouridine2457 <-> a 23S rRNA uridine2457 | intracellular | 5.4.99.20 | MetaCyc_GH4V_3097_MONOMER | -
MNXR9199_i | a pseudouridine2605 in 23S rRNA <-> a 23S rRNA uridine2605 | intracellular | 5.4.99.22 | MetaCyc_GH4V_2539_MONOMER or MetaCyc_GH4V_3097_MONOMER | -
MNXR21745_i | a 23S rRNA pseudouridine955/2504/2580 <-> a 23S rRNA uridine955/2504/2580 | intracellular | 5.4.99.24 | MetaCyc_GH4V_3097_MONOMER | -
MNXR9198_i | a 23S rRNA pseudouridine2604 <-> a uridine2604 in 23S rRNA | intracellular | 5.4.99.21 | MetaCyc_GH4V_3097_MONOMER | -
MNXR21744_i | a 23S rRNA pseudouridine1911/1915/1917 <-> a 23S rRNA uridine1911/1915/1917 | intracellular | 5.4.99.23 | MetaCyc_GH4V_3097_MONOMER | -
MNXR19655_i | DNA combined with exogenous DNA to form a recombinational junction <-> resolution of recombinational junction formation of two intact strands | intracellular | 3.1.22.4 | MetaCyc_GH4V_2424_MONOMER or MetaCyc_GH4V_2426_MONOMER | -
MNXR2316_i | (6R)-5,10-methenyltetrahydrofolate + ADP + phosphate <-> (6S)-5-formyltetrahydrofolate(2-) + ATP | intracellular | 6.3.3.2 | MetaCyc_GH4V_805_MONOMER | -
MNXR62606_i | H2O + Asn-tRNA(Asn) <-> 2 H(+) + L-asparagine zwitterion + tRNA(Asn) | intracellular | 3.1.1.29 | MetaCyc_GH4V_930_MONOMER | -
MNXR23796_i | CoA + ATP + (3R)-3-isopropenyl-6-oxoheptanoate <-> (3R)-3-isopropenyl-6-oxoheptanoyl-CoA + ADP + phosphate | intracellular | - | - | -
MNXR23805_i | CoA + ATP + (3S)-3-isopropenyl-6-oxoheptanoate <-> (3S)-3-isopropenyl-6-oxoheptanoyl-CoA + ADP + phosphate | intracellular | - | - | -
RXN-14006 | S-methyl-5-thio-D-ribulose 1-phosphate(2-) <-> 1-methylthio-xylulose 5-phosphate: C6H11O7PS | intracellular | - | - | -
BIOMASS_REACTION | glycine + L-tyrosine zwitterion + L-aspartate(1-) + L-lysinium(1+) + L-threonine zwitterion + L-isoleucine zwitterion + L-leucine zwitterion + L-valine zwitterion + L-argininium(1+) + L-asparagine zwitterion + glutamate(1-) + L-glutamine zwitterion + L-proline + L-histidine zwitterion + L-alanine zwitterion + L-serine + L-cysteine zwitterion + L-methionine zwitterion + L-phenylalanine + L-tryptophan zwitterion + AMP + GMP(3-) + CMP + UMP(2-) + dAMP + dGMP(2-) + dCMP(2-) + dTMP + glycogen + ATP -> ADP + phosphate + biomass | biomass | - | - | -
MNXR61831_i | 1(F)-beta-D-fructosylsucrose <-> α-D-fructofuranose β-D-fructofuranose 1,2':1,2'-dianhydride + 1(F)-beta-D-fructosylsucrose | intracellular | 4.2.2.17 | MetaCyc_GH4V_71_MONOMER | -
MNXR19827_i | polypeptide <-> 2 polypeptide | intracellular | 3.4.11.-, 3.4.11.2, 3.4.21.- | MetaCyc_GH4V_928_MONOMER or MetaCyc_GH4V_1405_MONOMER or MetaCyc_GH4V_2741_MONOMER | -